bin_003 (David-Lee86/min-com-choc): rhamnogalacturonan type I degradation II (bacteria)
Organism: an organism or community that the file does not name
3 reactions and 1 gene.

- a rhamnogalacturonan type I + H2O => [rhamnogalacturonan I oligosaccharide]-α-L-rhamnose + 4-deoxy-4,5-unsaturated α-D-galactopyranosyluronate-[rhamnogalacturonan I oligosaccharide] in the cytosol. RG-lyase, no gene assigned.
- 4-deoxy-4,5-unsaturated α-D-galactopyranosyluronate-[rhamnogalacturonan I oligosaccharide] => 2-O-(4-deoxy-β-L-threo-hex-4-enopyranuronosyl)-α-L-rhamnopyranose + α-D-galacturonate-[rhamnogalacturonan I oligosaccharide] in the cytosol. YesX, no gene assigned.
- 2-O-(4-deoxy-β-L-threo-hex-4-enopyranuronosyl)-α-L-rhamnopyranose + H2O => 4-deoxy-L-threo-hex-4-enopyranuronate + L-Rhamnose in the cytosol. 2-O-(4-deoxy-beta-L-threo-hex-4-enopyranuronosyl)-alpha-L-rhamnopyranose hydrolase, encoded by bin_003_contig12_213293_214432_+.